Cysteine Metabolism in an organism or community that the file does not name
Subsystem of iECB_1328 (pascalaldo/bigg_models_data), a genome-scale metabolic model of an organism or community that the file does not name. It holds 13 reactions and 22 genes.
The model file names no subsystems; reactions are grouped by the subsystem or pathway that their identifiers have in BiGG, VMH, KEGG or MetaCyc, so a group may be only a fragment of its pathway.

reaction | equation | compartment | EC | gene rule | PMID
AMPTASECG: alanyl aminopeptidase (cys-gly) | Cys-Gly + H2O -> L-Cysteine + Glycine | cytosol | 3.4.11.1, 3.4.11.2, 3.4.11.23 | ECB_00232 or ECB_00936 or ECB_04126 or ECB_02415 | -
CYSDS: Cysteine Desulfhydrase | L-Cysteine + H2O -> Hydrogen sulfide + Ammonium + Pyruvate | cytosol | 4.4.1.1, 4.4.1.28, 4.4.1.8 | ECB_03592 or ECB_02881 | -
CYSS: cysteine synthase | O-Acetyl-L-serine + Hydrogen sulfide -> Acetate + L-Cysteine + H+ | cytosol | 2.5.1.47, 2.5.1.65 | ECB_02314 or ECB_02321 | -
CYSSADS: L-cysteine sulfinic acid desulfurase | 3-Sulfino-L-alanine + 2 H+ -> L-Alanine + sulfur dioxide | cytosol | 4.1.1.12, 4.4.1.1 | ECB_02661 | -
MCPST: 3-mercaptopyruvate sulfurtransferase | Hydrogen cyanide + Mercaptopyruvate -> H+ + Pyruvate + Thiocyanate | cytosol | 2.8.1.2 | ECB_02413 | -
SADT2: Sulfate adenyltransferase | ATP + GTP + H2O + Sulfate -> Adenosine 5'-phosphosulfate + GDP + Phosphate + Diphosphate | cytosol | 2.7.7.4 | ECB_02601 and ECB_02602 | -
ADSK: adenylyl-sulfate kinase | Adenosine 5'-phosphosulfate + ATP -> ADP + H+ + 3'-Phosphoadenylyl sulfate | cytosol | 2.7.1.25 | ECB_02600 | -
PAPSR: phosphoadenylyl-sulfate reductase (thioredoxin) | 3'-Phosphoadenylyl sulfate + Reduced thioredoxin -> 2 H+ + Adenosine 3',5'-bisphosphate + Sulfite + Oxidized thioredoxin | cytosol | 1.8.4.8 | (ECB_02607 and ECB_02476) or (ECB_02607 and ECB_03659) | -
BPNT: 3',5'-bisphosphate nucleotidase | H2O + Adenosine 3',5'-bisphosphate -> AMP + Phosphate | cytosol | 3.1.3.7, 3.1.3.97 | ECB_04086 | -
PAPSR2: phosphoadenylyl-sulfate reductase (glutaredoxin) | glutaredoxin (reduced) + 3'-Phosphoadenylyl sulfate -> glutaredoxin (oxidized) + 2 H+ + Adenosine 3',5'-bisphosphate + Sulfite | cytosol | 1.8.4.8 | (ECB_02607 and ECB_00854) or (ECB_02607 and ECB_01060) or (ECB_02607 and ECB_01624) or (ECB_02607 and ECB_03468) | -
SERAT: serine O-acetyltransferase | Acetyl-CoA + L-Serine <-> O-Acetyl-L-serine + CoA | cytosol | 2.3.1.30 | ECB_03465 | -
SLCYSS: O-acetyl-L-serine sulfhydrylase | O-Acetyl-L-serine + Thiosulfate -> Acetate + S-Sulfo-L-cysteine | cytosol | 2.5.1.47 | ECB_02321 | -
SCYSSL: S-sulfo-L-cysteine sulfite lyase | 2 Reduced glutathione + S-Sulfo-L-cysteine -> L-Cysteine + Oxidized glutathione + H+ + Sulfite | cytosol | - | - | -

Genes: ECB_02600, ECB_00232, ECB_00936, ECB_04126, ECB_02415, ECB_04086, ECB_03592, ECB_02881, ECB_02314, ECB_02321, ECB_02661, ECB_02413, ECB_02607, ECB_02476, ECB_03659, ECB_00854, ECB_01060, ECB_01624, ECB_03468, ECB_02601, ECB_02602, ECB_03465